# De Novo Triacylglycerol Biosynthesis TG(10:0/19:0/a-17:0) (SMP0104982, PW106023)

Organism: Rattus norvegicus
Category: Metabolic

## Summary
A triglyceride (TG, triacylglycerol, TAG, or triacylglyceride) is an ester derived from glycerol and three fatty acids. Triglycerides are the main constituents of body fat in humans and other animals, as well as vegetable fat. They are also present in the blood to enable the bidirectional transference of adipose fat and blood glucose from the liver, and are a major component of human skin oils (Wikipedia). De novo biosynthesis of triglycerides is also known as the phosphatidic acid pathway, and it is mainly associated with the liver and adipose tissue. All membrane-localized enzymes are coloured dark green in the image. First, dihydroxyacetone phosphate (or glycerone phosphate) from glycolysis is used by the cytosolic enzyme glycerol-3-phosphate dehydrogenase [NAD(+)] to synthesize sn-glycerol 3-phosphate. Second, the mitochondrial outer membrane enzyme glycerol-3-phosphate acyltransferase esterifies an acyl-group to the sn-1 position of sn-glycerol 3-phosphate to form 1-acyl-sn-glycerol 3-phosphate (lysophosphatidic acid or LPA). The next three steps are localized to the endoplasmic reticulum membrane. The enzyme 1-acyl-sn-glycerol-3-phosphate acyltransferase converts LPA into phosphatidic acid (1,2-diacyl-sn-glycerol 3-phosphate) by esterifying an acyl-group to the sn-2 position of the glycerol backbone. Next, magnesium-dependent phosphatidate phosphatase catalyzes the conversion of phosphatidic acid into diacylglycerol. Last, the enzyme diacylglycerol O-acyltransferase synthesizes triacylglycerol from diacylglycerol and a fatty acyl-CoA.

## Reactions and transport
1. NADH + Dihydroxyacetone phosphate + Hydrogen Ion => NAD + Glycerol 3-phosphate; enzyme: Glycerol-3-phosphate dehydrogenase [NAD(+)], cytoplasmic (Gpd1l)
2. Decanoyl-CoA + Glycerol 3-phosphate => Coenzyme A + LPA(10:0/0:0); enzyme: Glycerol-3-phosphate acyltransferase 2, mitochondrial (Gpat2)
3. Transport: LPA(10:0/0:0) [Mitochondrial Outer Membrane] => LPA(10:0/0:0) [Endoplasmic Reticulum Membrane]
4. Nonadecanoyl-CoA + LPA(10:0/0:0) => Coenzyme A + PA(10:0/19:0); enzyme: 1-acylglycerol-3-phosphate O-acyltransferase 1
5. Water + PA(10:0/19:0) => Phosphate + DG(10:0/19:0/0:0); enzyme: Lipin 2
6. Anteisoheptadecanoyl-CoA + DG(10:0/19:0/0:0) => Coenzyme A + TG(10:0/19:0/a-17:0); enzyme: Diacylglycerol O-acyltransferase (Dgat1)

## Linked pathways
Glycolysis via Dihydroxyacetone phosphate

## Proteins
Glycerol-3-phosphate dehydrogenase [NAD(+)] (Gpd1l, D3ZAP9); Glycerol-3-phosphate acyltransferase 2, mitochondrial (Gpat2, D3ZI76); 1-acylglycerol-3-phosphate O-acyltransferase 1; Lipin 2; Diacylglycerol O-acyltransferase 1 (Dgat1, Q9ERM3)

## Metabolites
Anteisoheptadecanoyl-CoA; Coenzyme A; DG(10:0/19:0/0:0); Decanoyl-CoA; Dihydroxyacetone phosphate; Glycerol 3-phosphate; Hydrogen Ion; LPA(10:0/0:0); NAD; NADH; Nonadecanoyl-CoA; PA(10:0/19:0); Phosphate; TG(10:0/19:0/a-17:0); Water